task4_part1 (Omid-SH/COBRA-toolbox): Alternate Carbon Metabolism
Organism: an organism or community that the file does not name
180 reactions.
The model file names no subsystems; reactions are grouped by the subsystem or pathway that their identifiers have in BiGG, VMH, KEGG or MetaCyc, so a group may be only a fragment of its pathway.

1. 2-dehydro-D-gluconate reductase (NADH) (2DGLCNRx)
   2-Dehydro-D-gluconate + Nicotinamide adenine dinucleotide - reduced + H+ → D-Gluconate + Nicotinamide adenine dinucleotide  (cytosol)

2. 5-dehydro-D-gluconate reductase (5DGLCNR_f), EC 1.1.1, 1.1.1.69
   5-Dehydro-D-gluconate + H+ + Nicotinamide adenine dinucleotide phosphate - reduced ⇌ D-Gluconate + Nicotinamide adenine dinucleotide phosphate  (cytosol)

3. Gluconokinase (GNK), EC 2.7.1.12
   ATP C10H12N5O13P3 + D-Gluconate → 6-Phospho-D-gluconate + ADP C10H12N5O10P2 + H+  (cytosol)

4. 2-dehydro-D-gluconate reductase (NADPH) (2DGLCNRy), EC 1.1.1.215
   Nicotinamide adenine dinucleotide phosphate - reduced + 2-Dehydro-D-gluconate + H+ → Nicotinamide adenine dinucleotide phosphate + D-Gluconate  (cytosol)

5. 3-hydroxycinnamate hydroxylase (3HCINNMH), EC 1.14.13.127
   3-hydroxycinnamic acid + O2 + H+ + Nicotinamide adenine dinucleotide - reduced → 2,3-dihydroxicinnamic acid + H2O + Nicotinamide adenine dinucleotide  (cytosol)

6. 2,3-dihydroxycinnamate 1,2-dioxygenase (DHCINDO), EC 1.13.11.16
   2,3-dihydroxicinnamic acid + O2 → 2-hydroxy-6-ketononatrienedioate + H+  (cytosol)

7. 2-hydroxy-6-ketononotrienedioate hydrolase (HKNTDH), EC 3.7.1.14
   H2O + 2-hydroxy-6-ketononatrienedioate → Fumarate + H+ + 2-Oxopent-4-enoate  (cytosol)

8. 2-oxopent-4-enoate hydratase (OP4ENH), EC 4.2.1.80
   H2O + 2-Oxopent-4-enoate → 4-Hydroxy-2-oxopentanoate  (cytosol)

9. 4-hydroxy-2-oxopentanoate aldolase (HOPNTAL), EC 4.1.2, 4.1.2.n4, 4.1.3.39
   4-Hydroxy-2-oxopentanoate → Acetaldehyde + Pyruvate  (cytosol)

10. Aldehyde dehydrogenase (acetaldehyde, NAD) (ALDD2x), EC 1.2.1.3, 1.2.1.5
   Acetaldehyde + H2O + Nicotinamide adenine dinucleotide → Acetate + 2 H+ + Nicotinamide adenine dinucleotide - reduced  (cytosol)

11. Aldehyde dehydrogenase (acetaldehyde, NADP) (ALDD2y), EC 1.2.1.-, 1.2.1.4, 1.2.1.5
   Acetaldehyde + H2O + Nicotinamide adenine dinucleotide phosphate → Acetate + 2 H+ + Nicotinamide adenine dinucleotide phosphate - reduced  (cytosol) Closed in the default model.

12. 2-dehydro-3-deoxy-6-phosphogalactonate aldolase (DDPGALA_f), EC 4.1.2.21, 4.1.2.55
   2-Dehydro-3-deoxy-D-galactonate 6-phosphate ⇌ Glyceraldehyde 3-phosphate + Pyruvate  (cytosol)

13. Tagatose-bisphosphate aldolase (TGBPA_f), EC 4.1.2.40
   tagdp-D ⇌ Dihydroxyacetone phosphate + Glyceraldehyde 3-phosphate  (cytosol)

14. L-fuculose 1-phosphate aldolase (FCLPA_f), EC 4.1.2.17
   L-Fuculose 1-phosphate ⇌ lald-L + Dihydroxyacetone phosphate  (cytosol)

15. Glycerol-3-phosphate dehydrogenase (NADP) (G3PD2_f), EC 1.1.1.94
   Glycerol 3-phosphate + Nicotinamide adenine dinucleotide phosphate ⇌ Dihydroxyacetone phosphate + H+ + Nicotinamide adenine dinucleotide phosphate - reduced  (cytosol)

16. Lactaldehyde dehydrogenase (LCADi), EC 1.2.1.22
   H2O + lald-L + Nicotinamide adenine dinucleotide → lac-L + 2 H+ + Nicotinamide adenine dinucleotide - reduced  (cytosol)

17. Lacaldehyde reductase (S-propane-1,2-diol forming) (LCARS_f), EC 1.1.1.77
   H+ + lald-L + Nicotinamide adenine dinucleotide - reduced → (S)-Propane-1,2-diol + Nicotinamide adenine dinucleotide  (cytosol) Closed in the default model.

18. Methylisocitrate lyase (MCITL2_f), EC 4.1.3.30
   Methylisocitrate ⇌ Pyruvate + Succinate  (cytosol)

19. Propanoyl-CoA: succinate CoA-transferase (PPCSCT), EC 2.8.3.1
   Propanoyl-CoA + Succinate → Propionate (n-C3:0) + Succinyl-CoA  (cytosol)

20. Acetate-CoA ligase (ADP-forming) (ACCOAL), EC 6.2.1.13
   Propionate (n-C3:0) + ATP C10H12N5O13P3 + Coenzyme A → Propanoyl-CoA + ADP C10H12N5O10P2 + Phosphate  (cytosol)

21. 2-methylcitrate synthase (MCITS), EC 2.3.3.5
   H2O + Oxaloacetate + Propanoyl-CoA → 2-Methylcitrate + Coenzyme A + H+  (cytosol)

22. 2-methylcitrate dehydratase (MCITD), EC 4.2.1.79
   2-Methylcitrate → Cis-2-Methylaconitate + H2O  (cytosol)

23. Phosphate acetyltransferase (PTA2), EC 2.3.1.222, 2.3.1.8
   Phosphate + Propanoyl-CoA → Coenzyme A + Propanoyl phosphate  (cytosol)

24. Propionate kinase (PPAKr_f), EC 2.7.2.15
   Propanoyl phosphate + ADP C10H12N5O10P2 ⇌ ATP C10H12N5O13P3 + Propionate (n-C3:0)  (cytosol)

25. Methylmalonyl-CoA mutase (MMM2), EC 5.4.99.2
   Succinyl-CoA → (R)-Methylmalonyl-CoA  (cytosol)

26. Methylmalonyl-CoA epimerase (MME_f), EC 5.1.99.1
   (R)-Methylmalonyl-CoA ⇌ (S)-Methylmalonyl-CoA  (cytosol)

27. Methylmalonyl-CoA decarboxylase (MMCD), EC 4.1.1.41, 4.1.1.9
   (S)-Methylmalonyl-CoA + H+ → CO2 + Propanoyl-CoA  (cytosol)

28. 3-(3-hydroxy-phenyl)propionate hydroxylase (3HPPPNH), EC 1.14.13.127
   3-(3-hydroxy-phenyl)propionate + H+ + Nicotinamide adenine dinucleotide - reduced + O2 → 3-(2,3-Dihydroxyphenyl)propanoate + H2O + Nicotinamide adenine dinucleotide  (cytosol)

29. 2,3-dihydroxypheylpropionate 1,2-dioxygenase (HPPPNDO), EC 1.13.11.16
   3-(2,3-Dihydroxyphenyl)propanoate + O2 → H+ + 2-Hydroxy-6-oxonona-2,4-diene-1,9-dioate  (cytosol)

30. 2-hydroxy-6-ketonona-2,4-dienedioic acid hydrolase (HKNDDH), EC 3.7.1.14
   2-Hydroxy-6-oxonona-2,4-diene-1,9-dioate + H2O → 2-Oxopent-4-enoate + H+ + Succinate  (cytosol)

31. Arabinose-5-phosphate isomerase (A5PISO_f), EC 5.3.1.13
   ru5p-D ⇌ D-Arabinose 5-phosphate  (cytosol)

32. Alpha-amylase (AAMYL)
   1,4-alpha-D-glucan → Maltohexaose  (cytosol)

33. Amylomaltase (maltohexaose) (AMALT4), EC 2.4.1.25
   Maltose C12H22O11 + Maltohexaose → Maltoheptaose + glc-D  (cytosol)

34. D-glucose O-acetyltransferase (GLCATr_f), EC 2.3.1.79
   Acetyl-CoA + glc-D ⇌ acglc-D + Coenzyme A  (cytosol)

35. Xylose isomerase (XYLI2_f), EC 5.3.1.5
   glc-D → D-Fructose  (cytosol) Closed in the default model.

36. Hexokinase (D-fructose:ATP) (HEX7), EC 2.7.1.1, 2.7.1.4
   ATP C10H12N5O13P3 + D-Fructose → ADP C10H12N5O10P2 + D-Fructose 6-phosphate + H+  (cytosol)

37. Allulose 6-phosphate epimerase (ALLULPE_f), EC 5.1.3, 5.1.3.-
   Allulose 6-phosphate ⇌ D-Fructose 6-phosphate  (cytosol)

38. D-fructose 6-phosphate phosphatase (F6PP)
   D-Fructose 6-phosphate + H2O → D-Fructose + Phosphate  (cytosol)

39. Mannitol-1-phosphate 5-dehydrogenase (M1PD_f), EC 1.1.1.17
   D-Mannitol 1-phosphate + Nicotinamide adenine dinucleotide ⇌ D-Fructose 6-phosphate + H+ + Nicotinamide adenine dinucleotide - reduced  (cytosol)

40. Mannose-6-phosphate isomerase (MAN6PI_f), EC 5.3.1.8
   D-Mannose 6-phosphate ⇌ D-Fructose 6-phosphate  (cytosol)

41. Maltodextrin glucosidase (maltoheptaose) (MLTG5), EC 3.2.1.20
   H2O + Maltoheptaose → glc-D + Maltohexaose  (cytosol)

42. Maltodextrin glucosidase (maltohexaose) (MLTG4), EC 3.2.1.20
   H2O + Maltohexaose → glc-D + Maltopentaose  (cytosol)

43. Amylomaltase (maltopentaose) (AMALT3), EC 2.4.1.25
   Maltose C12H22O11 + Maltopentaose → glc-D + Maltohexaose  (cytosol)

44. Maltodextrin phosphorylase (maltohexaose) (MLTP2_f), EC 2.4.1.1
   Maltohexaose + Phosphate ⇌ D-Glucose 1-phosphate + Maltopentaose  (cytosol)

45. Maltodextrin phosphorylase (maltopentaose) (MLTP1_f), EC 2.4.1.1
   Maltopentaose + Phosphate ⇌ D-Glucose 1-phosphate + Maltotetraose  (cytosol)

46. Maltodextrin phosphorylase (maltoheptaose) (MLTP3_f), EC 2.4.1.1
   Maltoheptaose + Phosphate ⇌ D-Glucose 1-phosphate + Maltohexaose  (cytosol)

47. Phosphoglucomutase (PGMT_f), EC 5.4.2.2, 5.4.2.5, 5.4.2.8
   D-Glucose 1-phosphate ⇌ D-Glucose 6-phosphate  (cytosol)

48. Fructoselysine phosphate deglycase (FRULYSDG_f)
   Fructoselysine Phosphate + H2O ⇌ D-Glucose 6-phosphate + lys-L  (cytosol)

49. Alpha,alpha-trehalose-phosphate synthase (UDP-forming) (TRE6PS), EC 2.4.1.15
   D-Glucose 6-phosphate + UDPglucose → H+ + Alpha,alpha'-Trehalose 6-phosphate + UDP C9H11N2O12P2  (cytosol)

50. Trehalose-6-phosphate hydrolase (TRE6PH), EC 3.2.1.122, 3.2.1.93
   Alpha,alpha'-Trehalose 6-phosphate + H2O → D-Glucose 6-phosphate + glc-D  (cytosol) Closed in the default model.

51. Trehalose-phosphatase (TRE6PP), EC 3.1.3.12
   H2O + Alpha,alpha'-Trehalose 6-phosphate → Trehalose + Phosphate  (cytosol)

52. Alpha,alpha-trehalase (TREH), EC 3.2.1.28
   H2O + Trehalose → 2 glc-D  (cytosol)

53. UDPglucose--hexose-1-phosphate uridylyltransferase (UGLT_f), EC 2.7.7.12
   Alpha-D-Galactose 1-phosphate + UDPglucose ⇌ D-Glucose 1-phosphate + UDPgalactose  (cytosol)

54. UDPglucose 4-epimerase (UDPG4E_f), EC 5.1.3.2
   UDPglucose ⇌ UDPgalactose  (cytosol)

55. Amylomaltase (maltotetraose) (AMALT2), EC 2.4.1.25
   Maltose C12H22O11 + Maltotetraose → Maltopentaose + glc-D  (cytosol)

56. Maltodextrin glucosidase (maltopentaose) (MLTG3), EC 3.2.1.20, 3.2.1.74
   H2O + Maltopentaose → glc-D + Maltotetraose  (cytosol)

57. Maltodextrin glucosidase (maltotetraose) (MLTG2)
   H2O + Maltotetraose → glc-D + Maltotriose C18H32O16  (cytosol)

58. Amylomaltase (maltotriose) (AMALT1), EC 2.4.1.25
   Maltose C12H22O11 + Maltotriose C18H32O16 → glc-D + Maltotetraose  (cytosol)

59. Maltodextrin glucosidase (maltotriose) (MLTG1), EC 3.2.1.20
   H2O + Maltotriose C18H32O16 → glc-D + Maltose C12H22O11  (cytosol)

60. Maltose O-acetyltransferase (MALTATr_f), EC 2.3.1.79
   Acetyl-CoA + Maltose C12H22O11 ⇌ Acetyl-maltose + Coenzyme A  (cytosol)

61. Alpha-amylase (periplasm) (AAMYLpp)
   1,4-alpha-D-glucan → Maltohexaose  (periplasm)

62. Arbutin 6-phosphate glucohydrolase (AB6PGH), EC 3.2.1.86
   Arbutin 6-phosphate + H2O → D-Glucose 6-phosphate + Hydroquinone  (cytosol)

63. Acetyl-CoA:acetoacetyl-CoA transferase (ACACCT), EC 2.8.3.8, 2.8.3.9
   Acetoacetate + Acetyl-CoA → Acetoacetyl-CoA + Acetate  (cytosol)

64. N-acetylmuramate 6-phosphate hydrolase (ACM6PH), EC 4.2.1.126
   N-acetylmuramate 6-phosphate + H2O → lac-D + N-Acetyl-D-glucosamine 6-phosphate  (cytosol)

65. N-acetylglucosamine-6-phosphate deacetylase (AGDC), EC 3.5.1.25
   N-Acetyl-D-glucosamine 6-phosphate + H2O → D-Glucosamine 6-phosphate + Acetate  (cytosol)

66. Glucosamine-6-phosphate deaminase (G6PDA), EC 3.5.99.6
   D-Glucosamine 6-phosphate + H2O → D-Fructose 6-phosphate + Ammonium  (cytosol)

67. N-acetylmannosamine 6-phosphate epimerase (AMANAPEr_f), EC 5.1.3.9
   N-Acetyl-D-mannosamine 6-phosphate ⇌ N-Acetyl-D-glucosamine 6-phosphate  (cytosol)

68. N-Acetylneuraminate lyase (ACNML), EC 4.1.3.3
   N-Acetylneuraminate → N-Acetyl-D-mannosamine + Pyruvate  (cytosol)

69. N-acetyl-D-mannosamine kinase (AMANK), EC 2.7.1.60
   N-Acetyl-D-mannosamine + ATP C10H12N5O13P3 → N-Acetyl-D-mannosamine 6-phosphate + ADP C10H12N5O10P2 + H+  (cytosol)

70. Adenosine hydrolase (ADNUC), EC 3.2.2.1, 3.2.2.7, 3.2.2.8
   Adenosine + H2O → rib-D + Adenine  (cytosol)

71. Ribokinase (RBK), EC 2.7.1.15
   ATP C10H12N5O13P3 + rib-D → ADP C10H12N5O10P2 + H+ + Alpha-D-Ribose 5-phosphate  (cytosol) Closed in the default model.

72. Phosphopentomutase (PPM_f), EC 5.4.2, 5.4.2.2, 5.4.2.7
   Alpha-D-Ribose 1-phosphate ⇌ Alpha-D-Ribose 5-phosphate  (cytosol)

73. Ribose 5-phosphate phosphatase (R5PP)
   H2O + Alpha-D-Ribose 5-phosphate → Phosphate + rib-D  (cytosol)

74. Alcohol dehydrogenase (glycerol) (ALCD19_f), EC 1.1.1.21, 1.1.1.72
   D-Glyceraldehyde + H+ + Nicotinamide adenine dinucleotide - reduced ⇌ Glycerol + Nicotinamide adenine dinucleotide  (cytosol)

75. Glycerol dehydrogenase (GLYCDx), EC 1.1.1.6
   Glycerol + Nicotinamide adenine dinucleotide → Dihydroxyacetone + H+ + Nicotinamide adenine dinucleotide - reduced  (cytosol)

76. Dihydroxyacetone phosphotransferase (DHAPT), EC 2.7.1.121
   Dihydroxyacetone + Phosphoenolpyruvate → Dihydroxyacetone phosphate + Pyruvate  (cytosol)

77. Glycerol kinase (GLYK), EC 2.7.1.30
   ATP C10H12N5O13P3 + Glycerol → ADP C10H12N5O10P2 + Glycerol 3-phosphate + H+  (cytosol) Closed in the default model.

78. Glycerol-3-phosphatase (G3PT), EC 3.1.3.2, 3.1.3.21
   Glycerol 3-phosphate + H2O → Glycerol + Phosphate  (cytosol)

79. Aldehyde dehydrogenase (propanal, NADP) (ALDD3y)
   Propanal + H2O + Nicotinamide adenine dinucleotide phosphate → 2 H+ + Nicotinamide adenine dinucleotide phosphate - reduced + Propionate (n-C3:0)  (cytosol) Closed in the default model.

80. Aldehyde dehydrogenase (butanal, NAD) (ALDD4)
   Butanal C4H8O + H2O + Nicotinamide adenine dinucleotide → Butyrate (n-C4:0) + 2 H+ + Nicotinamide adenine dinucleotide - reduced  (cytosol)

81. Acetyl-CoA:butyrate-CoA transferase (BUTCT), EC 2.8.3.8
   Acetyl-CoA + Butyrate (n-C4:0) → Acetate + Butanoyl-CoA  (cytosol)

82. Allose kinase (ALLK), EC 2.7.1.55
   all-D + ATP C10H12N5O13P3 → D-Allose 6-phosphate + ADP C10H12N5O10P2 + H+  (cytosol)

83. Allose 6-phosphate isomerase (ALLPI_f), EC 5.3.1.6
   D-Allose 6-phosphate ⇌ Allulose 6-phosphate  (cytosol)

84. Allantoate amidohydrolase (ALLTAMH), EC 3.5.3.9
   Allantoate + 2 H2O + 2 H+ → (-)-Ureidoglycolate + CO2 + 2 Ammonium  (cytosol)

85. Ureidoglycolate dehydrogenase (URDGLYCD), EC 1.1.1.154, 1.1.1.350
   Nicotinamide adenine dinucleotide + (-)-Ureidoglycolate → H+ + Nicotinamide adenine dinucleotide - reduced + Oxalureate  (cytosol)

86. Altronate hydrolase (ALTRH), EC 4.2.1.7
   D-Altronate → 2-Dehydro-3-deoxy-D-gluconate + H2O  (cytosol)

87. 2-dehydro-3-deoxygluconokinase (DDGLK), EC 2.7.1.178, 2.7.1.45
   2-Dehydro-3-deoxy-D-gluconate + ATP C10H12N5O13P3 → 2-Dehydro-3-deoxy-D-gluconate 6-phosphate + ADP C10H12N5O10P2 + H+  (cytosol)

88. L-arabinose isomerase (ARAI_f), EC 5.3.1.4, 5.3.1.5
   arab-L → rbl-L  (cytosol) Closed in the default model.

89. L-ribulokinase (L-ribulose) (RBK_L1), EC 2.7.1.16
   ATP C10H12N5O13P3 + rbl-L → ru5p-L + ADP C10H12N5O10P2 + H+  (cytosol) Closed in the default model.

90. L-ribulose-phosphate 4-epimerase (RBP4E_f), EC 5.1.3.4
   ru5p-L → xu5p-D  (cytosol) Closed in the default model.

91. L-ascorbate 6-phosphate lactonase (ASCBPL), EC 3.1.1, 3.1.1.-
   L-ascorbate-6-phosphate + H2O → 3-keto-L-gulonate-6-phosphate + H+  (cytosol)

92. 3-keto-L-gulonate 6-phosphate decarboxylase (KG6PDC), EC 4.1.1.85
   3-keto-L-gulonate-6-phosphate + H+ → xu5p-L + CO2  (cytosol)

93. L-xylulose 5-phosphate 3-epimerase (X5PL3E), EC 5.-.-.-, 5.1.3.22
   xu5p-L → ru5p-L  (cytosol)

94. Cinnamate dioxygenase (CINNDO), EC 1.14.12.19
   Trans-Cinnamate + H+ + Nicotinamide adenine dinucleotide - reduced + O2 → Cis-3-(3-carboxyethenyl)-3,5-cyclohexadiene-1,2-diol + Nicotinamide adenine dinucleotide  (cytosol)

95. 2,3-dihydroxycinnamate dehydrogenase (DHCIND), EC 1.3.1.87
   Cis-3-(3-carboxyethenyl)-3,5-cyclohexadiene-1,2-diol + Nicotinamide adenine dinucleotide → 2,3-dihydroxicinnamic acid + H+ + Nicotinamide adenine dinucleotide - reduced  (cytosol)

96. Cytidine hydrolase (CYTDH), EC 3.2.2.3, 3.2.2.8
   Cytidine + H2O → Cytosine + rib-D  (cytosol)

97. 2,3-diaminopropionate amonnia lyase (DAPAL), EC 4.3.1.15
   2,3-diaminopropionate + H2O → 2 Ammonium + Pyruvate  (cytosol)

98. 2,5-diketo-D-gluconate reductase (DKGLCNR1)
   2,5-diketo-D-gluconate + H+ + Nicotinamide adenine dinucleotide phosphate - reduced → 2-Dehydro-L-gulonate + Nicotinamide adenine dinucleotide phosphate  (cytosol)

99. 2-dehydro-L-gulonate reductase (NADH) (2DGULRx)
   2-Dehydro-L-gulonate + H+ + Nicotinamide adenine dinucleotide - reduced → idon-L + Nicotinamide adenine dinucleotide  (cytosol)

100. L-idonate 5-dehydrogenase (IDOND_f), EC 1.1.1.264, 1.1.1.366
   5-Dehydro-D-gluconate + H+ + Nicotinamide adenine dinucleotide - reduced ⇌ idon-L + Nicotinamide adenine dinucleotide  (cytosol)

101. 2-dehydro-L-gulonate reductase (NADPH) (2DGULRy)
   2-Dehydro-L-gulonate + H+ + Nicotinamide adenine dinucleotide phosphate - reduced → idon-L + Nicotinamide adenine dinucleotide phosphate  (cytosol)

102. 2,5-diketo-D-gluconate reductase (NADH) (DKGLCNR2x)
   2,5-diketo-D-gluconate + H+ + Nicotinamide adenine dinucleotide - reduced → 5-Dehydro-D-gluconate + Nicotinamide adenine dinucleotide  (cytosol)

103. L-indonate 5-dehydrogenase (NADP) (IDOND2), EC 1.1.1.264
   5-Dehydro-D-gluconate + H+ + Nicotinamide adenine dinucleotide phosphate - reduced → idon-L + Nicotinamide adenine dinucleotide phosphate  (cytosol)

104. 2,5-diketo-D-gluconate reductase (NADPH) (DKGLCNR2y), EC 1.1.1, 1.1.1.215
   2,5-diketo-D-gluconate + H+ + Nicotinamide adenine dinucleotide phosphate - reduced → 5-Dehydro-D-gluconate + Nicotinamide adenine dinucleotide phosphate  (cytosol)

105. 2,3 dioxo-L-gulonate reductase (DOGULNR), EC 1.1.1.130
   2,3-Dioxo-L-gulonate + H+ + Nicotinamide adenine dinucleotide - reduced → 3-Dehydro-L-gulonate + Nicotinamide adenine dinucleotide  (cytosol) Closed in the default model.

106. 3-keto-L-gulonate kinase (3KGK), EC 2.7.1.53
   3-Dehydro-L-gulonate + ATP C10H12N5O13P3 → 3-keto-L-gulonate-6-phosphate + ADP C10H12N5O10P2 + H+  (cytosol)

107. L-fucose isomerase (FCI_f), EC 5.3.1.3
   fuc-L → fcl-L  (cytosol) Closed in the default model.

108. L-fuculokinase (FCLK), EC 2.7.1.51
   ATP C10H12N5O13P3 + fcl-L → L-Fuculose 1-phosphate + ADP C10H12N5O10P2 + H+  (cytosol) Closed in the default model.

109. Beta-fructofuranosidase (FFSD), EC 3.2.1.26
   Sucrose 6-phosphate + H2O → D-Fructose + D-Glucose 6-phosphate  (cytosol)

110. Fructose-1-phosphate kinase (FRUK), EC 2.7.1.56
   D-Fructose 1-phosphate + ATP C10H12N5O13P3 → ADP C10H12N5O10P2 + D-Fructose 1,6-bisphosphate + H+  (cytosol)

111. Fructoselysine 3-epimerase (FRULYSE_f)
   Psicoselysine ⇌ Fructoselysine  (cytosol)

112. Fructoselysine Kinase (FRULYSK)
   ATP C10H12N5O13P3 + Fructoselysine → ADP C10H12N5O10P2 + Fructoselysine Phosphate + H+  (cytosol)

113. Glycerol 2-phosphate phosphatase (periplasmic) (G2PPpp), EC 3.1.3.19
   Glycerol 2-phosphate + H2O → Glycerol + Phosphate  (periplasm)

114. Galactarate dehydratase (GALCTD), EC 4.2.1.42
   galct-D → 5-Dehydro-4-deoxy-D-glucarate + H2O  (cytosol)

115. 5-dehydro-4-deoxyglucarate aldolase (GLCRAL), EC 4.1.2.20
   5-Dehydro-4-deoxy-D-glucarate → 2-Hydroxy-3-oxopropanoate + Pyruvate  (cytosol)

116. Hydroxypyruvate isomerase (HPYRI_f), EC 5.3.1.22
   Hydroxypyruvate ⇌ 2-Hydroxy-3-oxopropanoate  (cytosol)

117. Tartronate semialdehyde reductase (TRSARr_f), EC 1.1.1, 1.1.1.60
   2-Hydroxy-3-oxopropanoate + H+ + Nicotinamide adenine dinucleotide - reduced ⇌ (R)-Glycerate + Nicotinamide adenine dinucleotide  (cytosol)

118. L-galactonate oxidoreductase (GALCTLO), EC 1.1.1.
   galctn-L + Nicotinamide adenine dinucleotide → D-Tagaturonate + H+ + Nicotinamide adenine dinucleotide - reduced  (cytosol)

119. Glucuronate isomerase (D-galacturonate) (GUI2_f), EC 5.3.1.12
   D-Galacturonate ⇌ D-Tagaturonate  (cytosol)

120. Tagaturonate reductase (TAGURr_f), EC 1.1.1.58
   D-Altronate + Nicotinamide adenine dinucleotide ⇌ H+ + Nicotinamide adenine dinucleotide - reduced + D-Tagaturonate  (cytosol)

121. Galactonate dehydratase (GALCTND), EC 4.2.1.140, 4.2.1.6
   galctn-D → 2-Dehydro-3-deoxy-D-galactonate + H2O  (cytosol)

122. 2-dehydro-3-deoxygalactonokinase (DDGALK), EC 2.7.1.178, 2.7.1.58
   2-Dehydro-3-deoxy-D-galactonate + ATP C10H12N5O13P3 → 2-Dehydro-3-deoxy-D-galactonate 6-phosphate + ADP C10H12N5O10P2 + H+  (cytosol)

123. Aldose-1-epimerase (GALM2pp), EC 5.1.3.3
   gal-bD → D-Galactose  (periplasm)

124. A-galactosidase (melibiose) (GALS3), EC 3.2.1.22
   Melibiose C12H22O11 + H2O → D-Galactose + glc-D  (cytosol) Closed in the default model.

125. Galactokinase (GALKr_f), EC 2.7.1.6
   ATP C10H12N5O13P3 + D-Galactose ⇌ Alpha-D-Galactose 1-phosphate + ADP C10H12N5O10P2 + H+  (cytosol)

126. Glucarate dehydratase (GLCRD), EC 4.2.1.40
   D-Glucarate → 5-Dehydro-4-deoxy-D-glucarate + H2O  (cytosol)

127. Galactitol-1-phosphate dehydrogenase (GLTPD_f), EC 1.1.1.251, 1.1.1.
   Galactitol 1-phosphate + Nicotinamide adenine dinucleotide ⇌ tag6p-D + H+ + Nicotinamide adenine dinucleotide - reduced  (cytosol)

128. Phosphofructokinase (PFK_2), EC 2.7.1.11, 2.7.1.144, 2.7.1.56
   ATP C10H12N5O13P3 + tag6p-D → tagdp-D + ADP C10H12N5O10P2 + H+  (cytosol)

129. Glucuronate isomerase (D-glucuronate) (GUI1_f), EC 5.3.1.12
   D-Glucuronate ⇌ D-Fructuronate  (cytosol)

130. Mannonate oxidoreductase (MANAO_f), EC 1.1.1.57
   D-Mannonate + Nicotinamide adenine dinucleotide ⇌ D-Fructuronate + H+ + Nicotinamide adenine dinucleotide - reduced  (cytosol)

131. Hydroxypyruvate reductase (NADH) (HPYRRx), EC 1.1.1.26, 1.1.1.29, 1.1.1.81
   H+ + Hydroxypyruvate + Nicotinamide adenine dinucleotide - reduced → (R)-Glycerate + Nicotinamide adenine dinucleotide  (cytosol)

132. Hydroxypyruvate reductase (NADPH) (HPYRRy), EC 1.1.1, 1.1.1.79, 1.1.1.81
   H+ + Hydroxypyruvate + Nicotinamide adenine dinucleotide phosphate - reduced → (R)-Glycerate + Nicotinamide adenine dinucleotide phosphate  (cytosol)

133. Acetyl-CoA:hexanoate-CoA transferase (HXCT), EC 2.8.3.8
   Acetyl-CoA + Hexanoate (n-C6:0) → Acetate + Hexanoyl-CoA (n-C6:0CoA)  (cytosol)

134. B-galactosidase (LACZ), EC 3.2.1.108, 3.2.1.23
   Lactose C12H22O11 + H2O → D-Galactose + glc-D  (cytosol) Closed in the default model.

135. B-galactosidase (LACZpp), EC 3.2.1.108, 3.2.1.23
   Lactose C12H22O11 + H2O → D-Galactose + glc-D  (periplasm)

136. Lyxose isomerase (LYXI), EC 5.3.1.-
   lyx-L → xylu-L  (cytosol) Closed in the default model.

137. L-xylulokinase (XYLK2), EC 2.7.1.53
   ATP C10H12N5O13P3 + xylu-L → ADP C10H12N5O10P2 + H+ + xu5p-L  (cytosol)

138. Malate decarboxylating oxidoreductase (decarboxylating) (MALDDH), EC 1.1.1.83
   mal-D + Nicotinamide adenine dinucleotide → CO2 + Nicotinamide adenine dinucleotide - reduced + Pyruvate  (cytosol)

139. 2-O-alpha-mannosyl-6-phosphate-D-glycerate hydrolase (MANPGH), EC 3.2.1.170
   H2O + 2(alpha-D-Mannosyl-6-phosphate)-D-glycerate → (R)-Glycerate + D-Mannose 6-phosphate  (cytosol)

140. Mannose 6-phosphate phosphatase (MN6PP)
   H2O + D-Mannose 6-phosphate → D-Mannose + Phosphate  (cytosol)

141. Hexokinase (D-mannose:ATP) (HEX4), EC 2.7.1.1, 2.7.1.7
   ATP C10H12N5O13P3 + D-Mannose → D-Mannose 6-phosphate + ADP C10H12N5O10P2 + H+  (cytosol)

142. Phosphomannomutase (PMANM_f), EC 5.4.2.8
   D-Mannose 1-phosphate ⇌ D-Mannose 6-phosphate  (cytosol)

143. D-mannonate hydrolyase (MNNH), EC 4.2.1.8
   D-Mannonate → 2-Dehydro-3-deoxy-D-gluconate + H2O  (cytosol)

144. 2-Oxobutanoate formate lyase (OBTFL), EC 2.3.1, 2.3.1.54
   2-Oxobutanoate + Coenzyme A → Formate + Propanoyl-CoA  (cytosol) Closed in the default model.

145. Phenylacetate-CoA ligase (PACCOAL), EC 6.2.1.30
   ATP C10H12N5O13P3 + Coenzyme A + Phenylacetic acid → Phenylacetyl-CoA + AMP C10H12N5O7P + Diphosphate  (cytosol)

146. Phosphoglycolate phosphatase (PGLYCP), EC 3.1.3.18
   2-Phosphoglycolate + H2O → Glycolate C2H3O3 + Phosphate  (cytosol)

147. Glycolate oxidase (GLYCTO2)
   Glycolate C2H3O3 + Ubiquinone-8 → Glyoxylate + Ubiquinol-8  (cytosol)

148. Glycolate oxidase (GLYCTO3)
   Glycolate C2H3O3 + Menaquinone 8 → Glyoxylate + Menaquinol 8  (cytosol)

149. Glycolate oxidase (GLYCTO4)
   2-Demethylmenaquinone 8 + Glycolate C2H3O3 → 2-Demethylmenaquinol 8 + Glyoxylate  (cytosol)

150. Phytase (periplasm) (PHYTSpp)
   6 H2O + Myo-Inositol hexakisphosphate → Myo-Inositol + 6 Phosphate  (periplasm)

151. Phosphopentomutase 2 (deoxyribose) (PPM2_f), EC 5.4.2.7
   2-Deoxy-D-ribose 1-phosphate ⇌ 2-Deoxy-D-ribose 5-phosphate  (cytosol)

152. Deoxyribose-phosphate aldolase (DRPA), EC 4.1.2.4
   2-Deoxy-D-ribose 5-phosphate → Acetaldehyde + Glyceraldehyde 3-phosphate  (cytosol)

153. Phenylpropanoate Dioxygenase (PPPNDO), EC 1.14.12.19
   Phenylpropanoate + H+ + Nicotinamide adenine dinucleotide - reduced + O2 → Cis-3-(3-carboxyethyl)-3,5-cyclohexadiene-1,2-diol + Nicotinamide adenine dinucleotide  (cytosol)

154. 2,3-dihydroxyphenylpropionate dehydrogenase (DHPPD), EC 1.3.1.87
   Cis-3-(3-carboxyethyl)-3,5-cyclohexadiene-1,2-diol + Nicotinamide adenine dinucleotide → 3-(2,3-Dihydroxyphenyl)propanoate + H+ + Nicotinamide adenine dinucleotide - reduced  (cytosol)

155. Ribose 1-phosphokinase (R1PK)
   ATP C10H12N5O13P3 + Alpha-D-Ribose 1-phosphate → ADP C10H12N5O10P2 + H+ + D-Ribose 1,5-bisphosphate  (cytosol)

156. Ribose-1,5-bisphosphokinase (R15BPK), EC 2.7.4.23
   D-Ribose 1,5-bisphosphate + ATP C10H12N5O13P3 → ADP C10H12N5O10P2 + 5-Phospho-alpha-D-ribose 1-diphosphate  (cytosol)

157. Ribose 5-phosphate phosphatase (R5PPpp)
   Alpha-D-Ribose 5-phosphate + H2O → rib-D + Phosphate  (periplasm)

158. L-rhamnose isomerase (RMI_f), EC 5.3.1.14
   L-Rhamnose → L-Rhamnulose  (cytosol) Closed in the default model.

159. Rhamnulokinase (RMK), EC 2.7.1.5
   ATP C10H12N5O13P3 + L-Rhamnulose → L-Rhamnulose 1-phosphate + ADP C10H12N5O10P2 + H+  (cytosol) Closed in the default model.

160. Rhamnulose-1-phosphate aldolase (RMPA_f), EC 4.1.2.19
   L-Rhamnulose 1-phosphate → Dihydroxyacetone phosphate + lald-L  (cytosol) Closed in the default model.

161. Sorbitol-6-phosphate dehydrogenase (SBTPD_f), EC 1.1.1.140
   D-Sorbitol 6-phosphate + Nicotinamide adenine dinucleotide → D-Fructose 6-phosphate + H+ + Nicotinamide adenine dinucleotide - reduced  (cytosol) Closed in the default model.

162. L(+)-tartrate dehydratase (TARTD), EC 4.2.1.32
   tartr-L → H2O + Oxaloacetate  (cytosol)

163. Taurine dioxygenase (TAUDO), EC 1.14.11.17
   Taurine C2H7NO3S + 2-Oxoglutarate + O2 → Aminoacetaldehyde + CO2 + H+ + Sulfite + Succinate  (cytosol)

164. Alpha,alpha-trehalase (periplasm) (TREHpp), EC 3.2.1.28
   Trehalose + H2O → 2 glc-D  (periplasm)

165. UDP-N-acetyl-D-galactosamine pyrophosphohydrolase (periplasm) (UACGALPpp), EC 3.6.1.45
   UDP-N-acetyl-D-galactosamine + H2O → N-Acetyl-D-galactosamine 1-phosphate + 2 H+ + UMP C9H11N2O9P  (periplasm)

166. N-acetyl-D-galactosamine 1-phosphatase (periplasm) (ACGAL1PPpp), EC 3.1.3.10
   N-Acetyl-D-galactosamine 1-phosphate + H2O → N-Acetyl-D-galactosamine + Phosphate  (periplasm)

167. UDP-N-acetyl-D-glucosamine pyrophosphohydrolase (periplasm) (UACGAMPpp), EC 3.6.1.45
   UDP-N-acetyl-D-glucosamine + H2O → N-Acetyl-D-glucosamine 1-phosphate + 2 H+ + UMP C9H11N2O9P  (periplasm)

168. N-acetyl-D-glucosamine 1-phosphatase (periplasm) (ACGAM1PPpp), EC 3.1.3.10
   N-Acetyl-D-glucosamine 1-phosphate + H2O → N-Acetyl-D-glucosamine + Phosphate  (periplasm)

169. UDPgalactose pyrophosphohydrolase (UDPGALPpp), EC 3.6.1.45
   UDPgalactose + H2O → Alpha-D-Galactose 1-phosphate + 2 H+ + UMP C9H11N2O9P  (periplasm)

170. D-galactose 1-phosphatase (GAL1PPpp), EC 3.1.3.94
   Alpha-D-Galactose 1-phosphate + H2O → D-Galactose + Phosphate  (periplasm)

171. UDPglucose pyrophosphohydrolase (UDPGPpp), EC 3.6.1.45, 3.6.1.8, 3.6.1.9
   UDPglucose + H2O → D-Glucose 1-phosphate + 2 H+ + UMP C9H11N2O9P  (periplasm)

172. UDP-D-glucuronate pyrophosphohydrolase (periplasm) (UGLCURPpp)
   H2O + UDP-D-glucuronate → D-Glucuronate 1-phosphate + 2 H+ + UMP C9H11N2O9P  (periplasm)

173. Glucuronate 1-phosphate phosphatase (periplasm) (GUR1PPpp)
   D-Glucuronate 1-phosphate + H2O → D-Glucuronate + Phosphate  (periplasm)

174. Uridine hydrolase (URIH), EC 3.2.2.3
   H2O + Uridine → rib-D + Uracil  (cytosol)

175. Xylose isomerase (XYLI1_f), EC 5.3.1.5
   xyl-D → xylu-D  (cytosol) Closed in the default model.

176. Xylulokinase (XYLK), EC 2.7.1.17
   ATP C10H12N5O13P3 + xylu-D → ADP C10H12N5O10P2 + H+ + xu5p-D  (cytosol) Closed in the default model.

177. Gamma-glutamyl-gamma aminobutyric acid dehydrogenase (GGGABADr_f), EC 1.2.1.-
   Gamma-glutamyl-gamma-butyraldehyde + H2O + Nicotinamide adenine dinucleotide phosphate ⇌ Gamma-glutamyl-gamma aminobutyric acid + 2 H+ + Nicotinamide adenine dinucleotide phosphate - reduced  (cytosol)

178. Gamma-glutamyl-gamma-aminobutyric acid hydrolase (GGGABAH), EC 3.5.1.94
   Gamma-glutamyl-gamma aminobutyric acid + H2O → 4-Aminobutanoate + glu-L  (cytosol)

179. Gamma glutamyl putrescine synthase (GGPTRCS), EC 6.3.1.11
   ATP C10H12N5O13P3 + glu-L + Putrescine → ADP C10H12N5O10P2 + Gamma-glutamyl-putrescine + H+ + Phosphate  (cytosol)

180. Gamma glutamyl putrescine oxidase (GGPTRCO)
   Gamma-glutamyl-putrescine + H2O + O2 → Gamma-glutamyl-gamma-butyraldehyde + Hydrogen peroxide + Ammonium  (cytosol)